Pathway: Metabolic pathways - Shigella flexneri 2002017 (serotype Fxv) (part 9 of 9)
KEGG pathway sfe01100
Organism: Shigella flexneri 2002017 (serotype Fxv) (Prokaryotes > Bacteria > Enterobacteria > Shigella)
Derived from the reference map by orthology, which does not show that the pathway is active here.

## Further reactions
- Nicotinamide-beta-riboside <=> Nicotinamide. Nicotinamide-beta-riboside + Orthophosphate <=> Nicotinamide + alpha-D-Ribose 1-phosphate (R02294, EC 2.4.2.1). Catalysed by purine-nucleoside phosphorylase: deoD.
- Nicotinamide-beta-riboside <=> Nicotinamide D-ribonucleotide. Nicotinamide D-ribonucleotide + H2O <=> Nicotinamide-beta-riboside + Orthophosphate (R02323, EC 3.1.3.5). Catalysed by 5'/3'-nucleotidase: surE; 5'-nucleotidase / UDP-sugar diphosphatase: ushA.
- Nicotinamide D-ribonucleotide <=> NAD+. NAD+ + H2O <=> AMP + Nicotinamide D-ribonucleotide (R00103, EC 3.6.1.22, 3.6.1.9). Catalysed by NAD+ diphosphatase: nudC; nucleoside triphosphate diphosphatase: mazG.
- Nicotinamide D-ribonucleotide <=> NAD+. ATP + Nicotinamide D-ribonucleotide <=> Diphosphate + NAD+ (R00137, EC 2.7.7.1, 2.7.7.18). Catalysed by nicotinate-nucleotide adenylyltransferase: nadD; HTH-type transcriptional regulator, transcriptional repressor of NAD biosynthesis genes: nadR.
- Nicotinamide D-ribonucleotide <=> Nicotinate D-ribonucleotide. Nicotinamide D-ribonucleotide + H2O <=> Nicotinate D-ribonucleotide + Ammonia (R02322, EC 3.5.1.42). Catalysed by nicotinamide-nucleotide amidase: ygaD (SFxv_2988).
- Nicotinamide-beta-riboside <=> Nicotinamide D-ribonucleotide. ATP + Nicotinamide-beta-riboside <=> ADP + Nicotinamide D-ribonucleotide (R02324, EC 2.7.1.22). Catalysed by HTH-type transcriptional regulator, transcriptional repressor of NAD biosynthesis genes: nadR.
- L-Rhamnose <=> L-Rhamnulose (R02437, EC 5.3.1.14). Catalysed by L-rhamnose isomerase: rhaA (SFxv_4338).
- L-Rhamnulose <=> L-Rhamnulose 1-phosphate. ATP + L-Rhamnulose <=> ADP + L-Rhamnulose 1-phosphate (R03014, EC 2.7.1.5). Catalysed by rhamnulokinase: rhaB.
- L-Rhamnulose 1-phosphate <=> Glycerone phosphate. L-Rhamnulose 1-phosphate <=> Glycerone phosphate + (S)-Lactaldehyde (R02263, EC 4.1.2.19). Catalysed by rhamnulose-1-phosphate aldolase: rhaD.
- 2-Dehydro-3-deoxy-L-rhamnonate <=> (S)-Lactaldehyde. 2-Dehydro-3-deoxy-L-rhamnonate <=> (S)-Lactaldehyde + Pyruvate (R02261, EC 4.1.2.53). Catalysed by 2-dehydro-3-deoxy-L-rhamnonate aldolase: yfaU (SFxv_2569).
- Deoxycytidine <=> Deoxyuridine. Deoxycytidine + H2O <=> Deoxyuridine + Ammonia (R02485, EC 3.5.4.5). Catalysed by cytidine deaminase: cdd.
- Deoxyuridine <=> dUMP. ATP + Deoxyuridine <=> ADP + dUMP (R02099, EC 2.7.1.21). Catalysed by thymidine kinase: tdk.
- Deoxyuridine <=> dUMP. dUMP + H2O <=> Deoxyuridine + Orthophosphate (R02102, EC 3.1.3.5, 3.1.3.89, 3.1.3.-). Catalysed by 5'/3'-nucleotidase: surE; 5'-deoxynucleotidase: yfbR; pyrimidine 5'-nucleotidase: yjjG; 5'-nucleotidase / UDP-sugar diphosphatase: ushA.
- Deoxyuridine <=> Uracil. Deoxyuridine + Orthophosphate <=> Uracil + 2-Deoxy-D-ribose 1-phosphate (R02484, EC 2.4.2.3, 2.4.2.4, 2.4.2.1). Catalysed by uridine phosphorylase: udp; thymidine phosphorylase: deoA; purine-nucleoside phosphorylase: deoD.
- (R)-S-Lactoylglutathione <=> Methylglyoxal. (R)-S-Lactoylglutathione <=> Glutathione + Methylglyoxal (R02530, EC 4.4.1.5). Catalysed by lactoylglutathione lyase: gloA (SFxv_1883).
- Mannitol <=> D-Mannitol 1-phosphate. Protein N(pi)-phospho-L-histidine + Mannitol <=> Protein histidine + D-Mannitol 1-phosphate (R02704, EC 2.7.1.197). Catalysed by mannitol PTS system EIICBA or EIICB component: mtlA (SFxv_3960).
- beta-D-Fructose 6-phosphate <=> alpha-D-Glucose 6-phosphate. alpha-D-Glucose 6-phosphate <=> beta-D-Fructose 6-phosphate (R02740, EC 5.3.1.9). Catalysed by glucose-6-phosphate isomerase: pgi.
- 2-Deoxy-D-ribose 1-phosphate <=> 2-Deoxy-D-ribose 5-phosphate (R02749, EC 5.4.2.7). Catalysed by phosphopentomutase: yhfW, deoB.
- 2-Deoxy-D-ribose 5-phosphate <=> D-Glyceraldehyde 3-phosphate. 2-Deoxy-D-ribose 5-phosphate <=> D-Glyceraldehyde 3-phosphate + Acetaldehyde (R01066, EC 4.1.2.4). Catalysed by deoxyribose-phosphate aldolase: deoC (SFxv_4806).
- 2-Deoxy-D-ribose 5-phosphate <=> Deoxyribose. 2-Deoxy-D-ribose 5-phosphate + ADP <=> Deoxyribose + ATP (R02750, EC 2.7.1.15). Catalysed by ribokinase: SFxv_4180.
- 3-Oxoacyl-[acyl-carrier protein] <=> (3R)-3-Hydroxyacyl-[acyl-carrier protein]. (3R)-3-Hydroxyacyl-[acyl-carrier protein] + NADP+ <=> 3-Oxoacyl-[acyl-carrier protein] + NADPH + H+ (R02767, EC 1.1.1.100). Catalysed by 3-oxoacyl-[acyl-carrier protein] reductase: fabG.
- (3R)-3-Hydroxyacyl-[acyl-carrier protein] <=> trans-2,3-Dehydroacyl-[acyl-carrier protein]. (3R)-3-Hydroxyacyl-[acyl-carrier protein] <=> trans-2,3-Dehydroacyl-[acyl-carrier protein] + H2O (R10208, EC 4.2.1.59). Catalysed by 3-hydroxyacyl-[acyl-carrier protein] dehydratase / trans-2-decenoyl-[acyl-carrier protein] isomerase: fabA; 3-hydroxyacyl-[acyl-carrier-protein] dehydratase: fabZ.
- UDP-N-acetylmuramoyl-L-alanine <=> UDP-N-acetylmuramoyl-L-alanyl-D-glutamate. ATP + UDP-N-acetylmuramoyl-L-alanine + D-Glutamate <=> ADP + Orthophosphate + UDP-N-acetylmuramoyl-L-alanyl-D-glutamate (R02783, EC 6.3.2.9). Catalysed by UDP-N-acetylmuramoylalanine--D-glutamate ligase: murD (SFxv_0089).
- UDP-N-acetylmuramoyl-L-alanyl-gamma-D-glutamyl-L-lysine <=> UDPMurNAc(oyl-L-Ala-D-gamma-Glu-L-Lys-D-Ala-D-Ala). ATP + UDP-N-acetylmuramoyl-L-alanyl-gamma-D-glutamyl-L-lysine + D-Alanyl-D-alanine <=> ADP + Orthophosphate + UDPMurNAc(oyl-L-Ala-D-gamma-Glu-L-Lys-D-Ala-D-Ala) (R04573, EC 6.3.2.10). Catalysed by UDP-N-acetylmuramoyl-tripeptide--D-alanyl-D-alanine ligase: murF.
- UDPMurNAc(oyl-L-Ala-D-gamma-Glu-L-Lys-D-Ala-D-Ala) <=> MurAc(oyl-L-Ala-D-gamma-Glu-L-Lys-D-Ala-D-Ala)-diphospho-undecaprenol. UDPMurNAc(oyl-L-Ala-D-gamma-Glu-L-Lys-D-Ala-D-Ala) + di-trans,poly-cis-Undecaprenyl phosphate <=> UMP + MurAc(oyl-L-Ala-D-gamma-Glu-L-Lys-D-Ala-D-Ala)-diphospho-undecaprenol (R05629, EC 2.7.8.13). Catalysed by phospho-N-acetylmuramoyl-pentapeptide-transferase: mraY.
- MurAc(oyl-L-Ala-D-gamma-Glu-L-Lys-D-Ala-D-Ala)-diphospho-undecaprenol <=> Undecaprenyl-diphospho-N-acetylmuramoyl-(N-acetylglucosamine)-L-alanyl-gamma-D-glutamyl-L-lysyl-D-alanyl-D-alanine. MurAc(oyl-L-Ala-D-gamma-Glu-L-Lys-D-Ala-D-Ala)-diphospho-undecaprenol + UDP-N-acetyl-alpha-D-glucosamine <=> Undecaprenyl-diphospho-N-acetylmuramoyl-(N-acetylglucosamine)-L-alanyl-gamma-D-glutamyl-L-lysyl-D-alanyl-D-alanine + UDP (R05662, EC 2.4.1.227). Catalysed by UDP-N-acetylglucosamine--N-acetylmuramyl-(pentapeptide) pyrophosphoryl-undecaprenol N-acetylglucosamine transferase: murG.
- XTP <=> Xanthosine 5'-phosphate. XTP + H2O <=> Xanthosine 5'-phosphate + Diphosphate (R02720, EC 3.6.1.66). Catalysed by XTP/dITP diphosphohydrolase: rdgB.
- L-Sorbose <=> Sorbose 1-phosphate. Protein N(pi)-phospho-L-histidine + L-Sorbose <=> Protein histidine + Sorbose 1-phosphate (R04076, EC 2.7.1.206). Catalysed by sorbose PTS system EIIA component: SFxv_4462; sorbose PTS system EIIB component: SFxv_4461; sorbose PTS system EIIC component: SFxv_4460; sorbose PTS system EIID component: SFxv_4459.
- Pantetheine <=> Pantetheine 4'-phosphate. ATP + Pantetheine <=> ADP + Pantetheine 4'-phosphate (R02971, EC 2.7.1.33). Catalysed by type I pantothenate kinase: coaA.
- UDP-N-acetylmuramoyl-L-alanine <=> UDP-N-acetylmuramate. ATP + UDP-N-acetylmuramate + L-Alanine <=> ADP + Orthophosphate + UDP-N-acetylmuramoyl-L-alanine (R03193, EC 6.3.2.8). Catalysed by UDP-N-acetylmuramate--alanine ligase: murC (SFxv_0092).
- O-Acetyl-L-homoserine <=> L-Cystathionine. O-Acetyl-L-homoserine + L-Cysteine <=> L-Cystathionine + Acetate (R03217, EC 2.5.1.48). Catalysed by cystathionine gamma-synthase: metB.
- 3-Hydroxyphenylacetate <=> 3,4-Dihydroxyphenylacetate. 3-Hydroxyphenylacetate + Oxygen + NADH + H+ <=> 3,4-Dihydroxyphenylacetate + NAD+ + H2O (R03299, EC 1.14.14.9). Catalysed by flavin reductase (NADH): SFxv_4767.
- Pseudouridine <=> Pseudouridine 5'-phosphate. ATP + Pseudouridine <=> ADP + Pseudouridine 5'-phosphate (R03315, EC 2.7.1.83). Catalysed by pseudouridine kinase: SFxv_2484.
- (R)-3-(4-Hydroxyphenyl)lactate <=> 3-(4-Hydroxyphenyl)pyruvate. (R)-3-(4-Hydroxyphenyl)lactate + NAD+ <=> 3-(4-Hydroxyphenyl)pyruvate + NADH + H+ (R03337, EC 1.1.1.237). Catalysed by hydroxycarboxylate dehydrogenase B: ybiC.
- (R)-3-(4-Hydroxyphenyl)lactate <=> 3-(4-Hydroxyphenyl)pyruvate. (R)-3-(4-Hydroxyphenyl)lactate + NADP+ <=> 3-(4-Hydroxyphenyl)pyruvate + NADPH + H+ (R03339, EC 1.1.1.237). Catalysed by hydroxycarboxylate dehydrogenase B: ybiC.
- 2',3'-Cyclic AMP <=> 3'-AMP. 2',3'-Cyclic AMP + H2O <=> 3'-AMP (R03537, EC 3.1.4.16). Catalysed by 2',3'-cyclic-nucleotide 2'-phosphodiesterase / 3'-nucleotidase: cpdB (SFxv_4662).
- 3'-AMP <=> Adenosine. 3'-AMP + H2O <=> Adenosine + Orthophosphate (R01562, EC 3.1.3.6). Catalysed by 2',3'-cyclic-nucleotide 2'-phosphodiesterase / 3'-nucleotidase: cpdB; 5'/3'-nucleotidase: surE.
- 2',3'-Cyclic UMP <=> 3'-UMP. 2',3'-Cyclic UMP + H2O <=> 3'-UMP (R03538, EC 3.1.4.16). Catalysed by 2',3'-cyclic-nucleotide 2'-phosphodiesterase / 3'-nucleotidase: cpdB.
- 3'-UMP <=> Uridine. 3'-UMP + H2O <=> Uridine + Orthophosphate (R01877, EC 3.1.3.6). Catalysed by 2',3'-cyclic-nucleotide 2'-phosphodiesterase / 3'-nucleotidase: cpdB; 5'/3'-nucleotidase: surE.
- Carbamate <=> Carbamoyl phosphate. ATP + Carbamate <=> ADP + Carbamoyl phosphate (R01395, EC 2.7.2.2, 6.3.5.5). Catalysed by carbamate kinase: ybcF; carbamoyl-phosphate synthase large subunit: carB; carbamoyl-phosphate synthase small subunit: carA.
- L-Selenocysteine <=> L-Alanine + Hydrogen selenide. L-Selenocysteine + Reduced acceptor <=> Hydrogen selenide + L-Alanine + Acceptor (R03599, EC 4.4.1.16). Catalysed by cysteine desulfurase / selenocysteine lyase: sufS (SFxv_1917).
- Hydrogen selenide <=> Selenophosphoric acid. ATP + Hydrogen selenide + H2O <=> AMP + Selenophosphoric acid + Orthophosphate (R03595, EC 2.7.9.3). Catalysed by selenide, water dikinase: selD (SFxv_1645).
- Selenophosphoric acid <=> L-Selenocysteinyl-tRNA(Sec). L-Seryl-tRNA(Sec) + Selenophosphoric acid <=> L-Selenocysteinyl-tRNA(Sec) + Orthophosphate (R08219, EC 2.9.1.1). Catalysed by L-seryl-tRNA(Ser) seleniumtransferase: selA (SFxv_3955).
- Linoleate <=> Phosphatidylcholine. Phosphatidylcholine + H2O <=> 1-Acyl-sn-glycero-3-phosphocholine + Linoleate (R07064, EC 3.1.1.4). Catalysed by phospholipase A1/A2: pldA.
- Glutaminyl-tRNA <=> L-Glutamine. ATP + L-Glutamine + tRNA(Gln) <=> AMP + Diphosphate + Glutaminyl-tRNA (R03652, EC 6.1.1.18). Catalysed by glutaminyl-tRNA synthetase: glnS (SFxv_0678).
- Phylloquinone <=> Phylloquinol. Phylloquinone + NADH + H+ <=> Phylloquinol + NAD+ (R03816, EC 1.6.5.2). Catalysed by NAD(P)H dehydrogenase (quinone): wrbA; NAD(P)H dehydrogenase (quinone): ytfG.
- 2',3'-Cyclic CMP <=> 3'-CMP. 2',3'-Cyclic CMP + H2O <=> 3'-CMP (R03929, EC 3.1.4.16). Catalysed by 2',3'-cyclic-nucleotide 2'-phosphodiesterase / 3'-nucleotidase: cpdB.
- 3'-CMP <=> Cytidine. 3'-CMP + H2O <=> Cytidine + Orthophosphate (R02370, EC 3.1.3.6). Catalysed by 2',3'-cyclic-nucleotide 2'-phosphodiesterase / 3'-nucleotidase: cpdB; 5'/3'-nucleotidase: surE.
- 3-Hydroxyisovaleryl-CoA <=> 3-Methylcrotonyl-CoA. 3-Hydroxyisovaleryl-CoA <=> 3-Methylcrotonyl-CoA + H2O (R04137, EC 4.2.1.17). Catalysed by 3-hydroxyacyl-CoA dehydrogenase / enoyl-CoA hydratase / 3-hydroxybutyryl-CoA epimerase: fadJ; 3-hydroxyacyl-CoA dehydrogenase / enoyl-CoA hydratase / 3-hydroxybutyryl-CoA epimerase / enoyl-CoA isomerase: fadB.
- alpha-D-Galactosyl-(1->4)-beta-D-galactosyl-(1->4)-beta-D-glucosyl-(1<->1)-ceramide <=> Lactosylceramide. alpha-D-Galactosyl-(1->4)-beta-D-galactosyl-(1->4)-beta-D-glucosyl-(1<->1)-ceramide + H2O <=> D-Galactose + Lactosylceramide (R03618, EC 3.2.1.22). Catalysed by alpha-galactosidase: melA.
- (2S,3S)-3-Hydroxy-2-methylbutanoyl-CoA <=> 2-Methylacetoacetyl-CoA. (2S,3S)-3-Hydroxy-2-methylbutanoyl-CoA + NAD+ <=> 2-Methylacetoacetyl-CoA + NADH + H+ (R04203, EC 1.1.1.35). Catalysed by 3-hydroxyacyl-CoA dehydrogenase / enoyl-CoA hydratase / 3-hydroxybutyryl-CoA epimerase: fadJ; 3-hydroxyacyl-CoA dehydrogenase / enoyl-CoA hydratase / 3-hydroxybutyryl-CoA epimerase / enoyl-CoA isomerase: fadB.
- (2S,3S)-3-Hydroxy-2-methylbutanoyl-CoA <=> 2-Methylbut-2-enoyl-CoA. (2S,3S)-3-Hydroxy-2-methylbutanoyl-CoA <=> 2-Methylbut-2-enoyl-CoA + H2O (R04204, EC 4.2.1.17). Catalysed by 3-hydroxyacyl-CoA dehydrogenase / enoyl-CoA hydratase / 3-hydroxybutyryl-CoA epimerase: fadJ; 3-hydroxyacyl-CoA dehydrogenase / enoyl-CoA hydratase / 3-hydroxybutyryl-CoA epimerase / enoyl-CoA isomerase: fadB.
- Phenylpropanoate <=> cis-3-(Carboxy-ethyl)-3,5-cyclo-hexadiene-1,2-diol. Phenylpropanoate + Oxygen + NADH + H+ <=> cis-3-(Carboxy-ethyl)-3,5-cyclo-hexadiene-1,2-diol + NAD+ (R06782, EC 1.14.12.19). Catalysed by 3-phenylpropionate/trans-cinnamate dioxygenase ferredoxin reductase component: hcaD; 3-phenylpropionate/trans-cinnamate dioxygenase subunit alpha: hcaE; 3-phenylpropionate/trans-cinnamate dioxygenase subunit beta: hcaF; 3-phenylpropionate/trans-cinnamate dioxygenase ferredoxin component: hcaC.
- cis-3-(Carboxy-ethyl)-3,5-cyclo-hexadiene-1,2-diol <=> 3-(2,3-Dihydroxyphenyl)propanoate. cis-3-(Carboxy-ethyl)-3,5-cyclo-hexadiene-1,2-diol + NAD+ <=> 3-(2,3-Dihydroxyphenyl)propanoate + NADH + H+ (R06784, EC 1.3.1.87). Catalysed by 2,3-dihydroxy-2,3-dihydrophenylpropionate dehydrogenase: hcaB.
- L-Selenocysteine <=> L-Selenocystathionine. O-Phosphorylhomoserine + L-Selenocysteine <=> L-Selenocystathionine + Orthophosphate (R04944, EC 2.5.1.48). Catalysed by cystathionine gamma-synthase: metB.
- L-Selenocystathionine <=> Selenohomocysteine. L-Selenocystathionine + H2O <=> Selenohomocysteine + Ammonia + Pyruvate (R04941, EC 4.4.1.13). Catalysed by cysteine-S-conjugate beta-lyase: metC; cysteine-S-conjugate beta-lyase: malY.
- Selenohomocysteine <=> L-Selenomethionine. Selenohomocysteine + 5-Methyltetrahydropteroyltri-L-glutamate <=> L-Selenomethionine + Tetrahydropteroyltri-L-glutamate (R09365, EC 2.1.1.13, 2.1.1.14). Catalysed by 5-methyltetrahydrofolate--homocysteine methyltransferase: metH; 5-methyltetrahydropteroyltriglutamate--homocysteine methyltransferase: metE.
- L-Selenomethionine <=> Selenomethionyl-tRNA(Met). ATP + L-Selenomethionine + tRNA(Met) <=> AMP + Diphosphate + Selenomethionyl-tRNA(Met) (R04773, EC 6.1.1.10). Catalysed by methionyl-tRNA synthetase: metG (SFxv_2406).
- L-Selenocysteine <=> L-Selenocystathionine. O-Succinyl-L-homoserine + L-Selenocysteine <=> L-Selenocystathionine + Succinate (R04946, EC 2.5.1.48). Catalysed by cystathionine gamma-synthase: metB.
- D-Urobilinogen <=> Bilirubin beta-diglucuronide. Bilirubin beta-diglucuronide + 2 H2O + 3 Reduced acceptor <=> D-Urobilinogen + 2 D-Glucuronate + 3 Acceptor (R04979, EC 3.2.1.31). Catalysed by beta-glucuronidase: uidA.
- 2',3'-Cyclic GMP <=> Guanosine 3'-phosphate. 2',3'-Cyclic GMP + H2O <=> Guanosine 3'-phosphate (R05135, EC 3.1.4.16). Catalysed by 2',3'-cyclic-nucleotide 2'-phosphodiesterase / 3'-nucleotidase: cpdB.
- Guanosine 3'-phosphate <=> Guanosine. Guanosine 3'-phosphate + H2O <=> Guanosine + Orthophosphate (R02148, EC 3.1.3.6). Catalysed by 2',3'-cyclic-nucleotide 2'-phosphodiesterase / 3'-nucleotidase: cpdB; 5'/3'-nucleotidase: surE.
- trans-3-Chloroallyl aldehyde <=> trans-3-Chloro-2-propene-1-ol. trans-3-Chloro-2-propene-1-ol + NAD+ <=> trans-3-Chloroallyl aldehyde + NADH + H+ (R05233, EC 1.1.1.1). Catalysed by acetaldehyde dehydrogenase / alcohol dehydrogenase: adhE; alcohol dehydrogenase, propanol-preferring: adhP; alcohol dehydrogenase: yiaY.
- cis-3-Chloroallyl aldehyde <=> cis-3-Chloro-2-propene-1-ol. cis-3-Chloro-2-propene-1-ol + NAD+ <=> cis-3-Chloroallyl aldehyde + NADH + H+ (R05234, EC 1.1.1.1). Catalysed by acetaldehyde dehydrogenase / alcohol dehydrogenase: adhE; alcohol dehydrogenase, propanol-preferring: adhP; alcohol dehydrogenase: yiaY.
- cis-2-Chloro-4-carboxymethylenebut-2-en-1,4-olide <=> 2-Chloromaleylacetate. cis-2-Chloro-4-carboxymethylenebut-2-en-1,4-olide + H2O <=> 2-Chloromaleylacetate (R05511, EC 3.1.1.45). Catalysed by carboxymethylenebutenolidase: SFxv_3342, ysgA.
- D-Galactarate <=> 5-Dehydro-4-deoxy-D-glucarate. D-Galactarate <=> 5-Dehydro-4-deoxy-D-glucarate + H2O (R05608, EC 4.2.1.42). Catalysed by galactarate dehydratase: garD (SFxv_3476).
- Reduced riboflavin <=> Riboflavin. Reduced riboflavin + NADP+ <=> Riboflavin + NADPH + H+ (R05707, EC 1.5.1.41). Catalysed by NAD(P)H-flavin reductase: fre.
- D-Sorbitol <=> Sorbitol 6-phosphate. Protein N(pi)-phospho-L-histidine + D-Sorbitol <=> Protein histidine + Sorbitol 6-phosphate (R05820, EC 2.7.1.198). Catalysed by glucitol/sorbitol PTS system EIIA component: srlB (SFxv_2991); glucitol/sorbitol PTS system EIIB component: srlE (SFxv_2990).
- Sorbitol 6-phosphate <=> Sorbose 1-phosphate. Sorbitol 6-phosphate + NADP+ <=> Sorbose 1-phosphate + NADPH + H+ (R03234, EC 1.1.1.-). Catalysed by L-sorbose 1-phosphate reductase: yggP (SFxv_3200), SFxv_4458.
- Sorbitol 6-phosphate <=> D-Fructose 6-phosphate. Sorbitol 6-phosphate + NAD+ <=> D-Fructose 6-phosphate + NADH + H+ (R07133, EC 1.1.1.140). Catalysed by sorbitol-6-phosphate 2-dehydrogenase: srlD (SFxv_2992), SFxv_4463.
- L-Allothreonine <=> Glycine. L-Allothreonine <=> Glycine + Acetaldehyde (R06171, EC 4.1.2.48). Catalysed by threonine aldolase: ltaE.
- Quinate <=> 3-Dehydroquinate. Quinate + NADP+ <=> 3-Dehydroquinate + NADPH + H+ (R06846, EC 1.1.1.282). Catalysed by quinate/shikimate dehydrogenase: ydiB.
- 1-(1-Alkenyl)-sn-glycero-3-phosphoethanolamine <=> O-1-Alk-1-enyl-2-acyl-sn-glycero-3-phosphoethanolamine. O-1-Alk-1-enyl-2-acyl-sn-glycero-3-phosphoethanolamine + H2O <=> 1-(1-Alkenyl)-sn-glycero-3-phosphoethanolamine + Carboxylate (R07379, EC 3.1.1.4). Catalysed by phospholipase A1/A2: pldA.
- 4-Fluoromuconolactone <=> 2-Maleylacetate. 4-Fluoromuconolactone + H2O <=> 2-Maleylacetate + Hydrofluoric acid (R08121, EC 3.1.1.45). Catalysed by carboxymethylenebutenolidase: SFxv_3342, ysgA.
- N-Acetyl-D-galactosamine <=> N-Acetyl-D-galactosamine 6-phosphate. N-Acetyl-D-galactosamine + Protein N(pi)-phospho-L-histidine <=> N-Acetyl-D-galactosamine 6-phosphate + Protein histidine (R08366, EC 2.7.1.-). Catalysed by N-acetylgalactosamine PTS system EIIA component: SFxv_3481; N-acetylgalactosamine PTS system EIIB component: agaV (SFxv_3479); N-acetylgalactosamine PTS system EIIC component: SFxv_3480.
- N-Acetyl-D-galactosamine 6-phosphate <=> D-Galactosamine 6-phosphate. N-Acetyl-D-galactosamine 6-phosphate + H2O <=> D-Galactosamine 6-phosphate + Acetate (R05168, EC 3.5.1.-). Catalysed by N-acetylgalactosamine-6-phosphate deacetylase: SFxv_3482.
- D-Galactosamine <=> D-Galactosamine 6-phosphate. D-Galactosamine + Protein N(pi)-phospho-L-histidine <=> D-Galactosamine 6-phosphate + Protein histidine (R08367, EC 2.7.1.-). Catalysed by N-acetylgalactosamine PTS system EIIA component: SFxv_3481; galactosamine PTS system EIIC component: agaC (SFxv_3485); galactosamine PTS system EIID component: agaD (SFxv_3486).
- FADH2 <=> FAD. FADH2 + NAD+ <=> FAD + NADH + H+ (R09748, EC 1.5.1.36). Catalysed by flavin reductase (NADH): SFxv_4767.
- Reduced riboflavin <=> Riboflavin. Reduced riboflavin + NAD+ <=> Riboflavin + NADH + H+ (R09750, EC 1.5.1.36, 1.5.1.41). Catalysed by flavin reductase (NADH): SFxv_4767; NAD(P)H-flavin reductase: fre.
- Linamarin <=> Acetone cyanohydrin. Linamarin + H2O <=> Acetone cyanohydrin + beta-D-Glucose (R10040, EC 3.2.1.21). Catalysed by beta-glucosidase: bglX.
- Biotin sulfoxide <=> Biotin. Biotin sulfoxide + NADPH + H+ <=> Biotin + NADP+ + H2O (R10127, EC 1.-.-.-). Catalysed by biotin/methionine sulfoxide reductase: bisC (SFxv_3909).
- L-Allothreonine <=> L-2-Amino-3-oxobutanoic acid. L-Allothreonine + NADP+ <=> L-2-Amino-3-oxobutanoic acid + NADPH + H+ (R10851, EC 1.1.1.381). Catalysed by 3-hydroxy acid dehydrogenase / malonic semialdehyde reductase: ydfG.
- (S)-2-Aminobutanoate <=> 2-Oxobutanoate. (S)-2-Aminobutanoate + 2-Oxoglutarate <=> 2-Oxobutanoate + L-Glutamate (R10991, EC 2.6.1.42). Catalysed by branched-chain amino acid aminotransferase: ilvE.
- (S)-2-Aminobutanoate <=> gamma-L-Glutamyl-L-2-aminobutyrate. ATP + L-Glutamate + (S)-2-Aminobutanoate <=> ADP + Orthophosphate + gamma-L-Glutamyl-L-2-aminobutyrate (R10993, EC 6.3.2.2). Catalysed by glutamate---cysteine ligase: gshA.
- gamma-L-Glutamyl-L-2-aminobutyrate <=> Ophthalmate. ATP + gamma-L-Glutamyl-L-2-aminobutyrate + Glycine <=> ADP + Orthophosphate + Ophthalmate (R10994, EC 6.3.2.3). Catalysed by glutathione synthase: gshB.
- H. pylori KDO2-lipid IVA <=> Stearoyl-KDO2-lipid IVA. Octadecanoyl-[acyl-carrier protein] + H. pylori KDO2-lipid IVA <=> Stearoyl-KDO2-lipid IVA + Acyl-carrier protein (R12193, EC 2.3.1.-). Catalysed by Kdo2-lipid IVA lauroyltransferase/acyltransferase: lpxL.
- Acyl-[acyl-carrier protein] <=> Acyl phosphate. Acyl-[acyl-carrier protein] + Orthophosphate <=> Acyl phosphate + Acyl-carrier protein (R12240, EC 2.3.1.274). Catalysed by phosphate acyltransferase: plsX (SFxv_1246).
- Daidzin <=> Daidzein. Daidzin + H2O <=> Daidzein + beta-D-Glucose (R13051, EC 3.2.1.21). Catalysed by beta-glucosidase: bglX.
- Acyl-[acyl-carrier protein] + Malonyl-[acyl-carrier protein] <=> 3-Oxoacyl-[acyl-carrier protein] + CO2 + Acyl-carrier protein (R02768, EC 2.3.1.179, 2.3.1.41). Catalysed by 3-oxoacyl-[acyl-carrier-protein] synthase I: fabB; 3-oxoacyl-[acyl-carrier-protein] synthase II: fabF.

## Other genes on the map
- ybgT (SFxv_0619): Cyd operon protein YbgT [K00424; EC 7.1.1.7]
- atpB (SFxv_4161): ATP synthase A chain [K02108]
- atpF (SFxv_4159): ATP synthase B chain [K02109]
- atpE (SFxv_4160): ATP synthase C chain [K02110]
- atpA (SFxv_4156): ATP synthase subunit alpha [K02111; EC 7.1.2.2, 7.2.2.1]
- atpD (SFxv_4154): ATP synthase subunit beta [K02112; EC 7.1.2.2, 7.2.2.1]
- atpH (SFxv_4157): ATP synthase delta chain [K02113]
- atpC (SFxv_4153): ATP synthase epsilon chain [K02114]
- atpG (SFxv_4155): ATP synthase gamma chain [K02115]
- cyoC (SFxv_0412): Cytochrome o ubiquinol oxidase subunit 3 [K02299]
- cyoD (SFxv_0411): Cytochrome O ubiquinol oxidase protein CyoD [K02300]
- fucU (SFxv_3091): Protein of fucose operon [K02431; EC 5.1.3.29]
- nagB (SFxv_0680): Glucosamine-6-phosphate deaminase [K02564; EC 3.5.99.6]
- rfaC (SFxv_3990): putative ADP-heptose:LPS heptosyltransferase [K02841; EC 2.4.99.23]
- rfaF (SFxv_3989): ADP-heptose--lps heptosyltransferase II [K02843; EC 2.4.99.24]
- SFxv_3997: LPS alpha1,3-glucosyltransferase [K02844; EC 2.4.1.-]
- SFxv_3991: Lipid A-core, surface polymer ligase [K02847; EC 2.4.99.26]
- SFxv_3996: Lipopolysaccharide core biosynthesis protein [K02848; EC 2.7.1.235]
- SFxv_3998: putative ADP-heptose:LPS heptosyltransferase [K02849; EC 2.4.99.25]
- SFxv_3994: putative LPS biosynthesis protein [K02850; EC 2.7.1.-]
- SFxv_3995: UDP-D-galactose:(Glucosyl)lipopolysaccharide-alpha-1,3-D-galactosyltransferase [K03275; EC 2.4.1.-]
- SFxv_3993: Lipopolysaccharide 1,2-glucosyltransferase [K03279; EC 2.4.1.58]
- torC (SFxv_1082): Trimethylamine N-oxide reductase, cytochrome c-type subunit [K03532]
- ftsI (SFxv_0085): penicillin-binding protein 3 [K03587; EC 3.4.16.4]
- ndh (SFxv_1266): Respiratory NADH dehydrogenase [K03885; EC 1.6.5.9]
- mrcB (SFxv_0148): penicillin-binding protein 1B [K05365; EC 2.4.99.28, 3.4.16.4]
- mrcA (SFxv_3725): peptidoglycan synthetase [K05366; EC 2.4.99.28, 3.4.16.4]
- pbpC (SFxv_2820): peptidoglycan synthetase; penicillin-binding protein 1B [K05367; EC 2.4.99.28]
- mrdA (SFxv_0713): penicillin-binding protein 2 [K05515; EC 3.4.16.4]
- dacA (SFxv_0716): D-alanyl-D-alanine carboxypeptidase, fraction A [K07258; EC 3.4.16.4]
- dacB (SFxv_3535): D-alanyl-D-alanine carboxypeptidase, fraction B, penicillin-binding protein 4 [K07259; EC 3.4.16.4, 3.4.21.-]
- torY (SFxv_2138): putative cytochrome C-type protein [K07821]
- yihQ (SFxv_4304): Alpha-glucosidase yihQ [K15922; EC 3.2.1.199]
- SFxv_3510: hypothetical protein [K24843]
- SFxv_3317: NAD-dependent epimerase/dehydratase [K28561; EC 1.-.-.-]
- SFxv_1342: 5-carboxymethyl-2-hydroxymuconate delta-isomerase [K29029; EC 5.3.2.2]

## Modules complete in this genome
- Valine/isoleucine biosynthesis, pyruvate => valine / 2-oxobutanoate => isoleucine (M00019)
- Serine biosynthesis, glycerate-3P => serine (M00020)
- Cysteine biosynthesis, serine => cysteine (M00021)
- Shikimate pathway, phosphoenolpyruvate + erythrose-4P => chorismate (M00022)
- Tryptophan biosynthesis, chorismate => tryptophan (M00023)
- Phenylalanine biosynthesis, chorismate => phenylpyruvate => phenylalanine (M00024)
- Tyrosine biosynthesis, chorismate => HPP => tyrosine (M00025)
- Riboflavin biosynthesis, plants and bacteria, GTP => riboflavin/FMN/FAD (M00125)
- Fumarate reductase, prokaryotes (M00150)
- C10-C20 isoprenoid biosynthesis, bacteria (M00364)
- Histidine biosynthesis, PRPP => histidine (M00026)
- Ornithine biosynthesis, glutamate => ornithine (M00028)
- De novo purine biosynthesis, PRPP + glutamine => IMP (M00048)
- Adenine ribonucleotide biosynthesis, IMP => ADP,ATP (M00049)
- Guanine ribonucleotide biosynthesis, IMP => GDP,GTP (M00050)
- De novo pyrimidine biosynthesis, glutamine (+ PRPP) => UMP (M00051)
- Pyrimidine ribonucleotide biosynthesis, UMP => UDP/UTP,CDP/CTP (M00052)
- Deoxyribonucleotide biosynthesis, ADP/GDP/CDP/UDP => dATP/dGTP/dCTP/dUTP (M00053)
- beta-Oxidation, acyl-CoA synthesis (M00086)
- Polyamine biosynthesis, arginine => agmatine => putrescine => spermidine (M00133)
- GABA biosynthesis, prokaryotes, putrescine => GABA (M00136)
- KDO2-lipid A biosynthesis, Raetz pathway, LpxL-LpxM type (M00060)
- Glucuronate degradation, glucuronate => pyruvate + glyceraldehyde-3P (M00061)
- CMP-KDO biosynthesis, ribulose-5P => CMP-KDO (M00063)
- ADP-LDmanHep biosynthesis, sedoheptulose-7P => ADP-LDmanHep (M00064)
- Cytochrome bd ubiquinol oxidase (M00153)
- NADH:quinone oxidoreductase, prokaryotes (M00144)
- Succinate dehydrogenase, prokaryotes (M00149)
- Citrate cycle, first carbon oxidation, oxaloacetate => 2-oxoglutarate (M00010)
- Citrate cycle, second carbon oxidation, 2-oxoglutarate => oxaloacetate (M00011)
- Glyoxylate cycle (M00012)
- Glycolysis, core module involving three-carbon compounds (M00002)
- Gluconeogenesis, oxaloacetate => fructose-6P (M00003)
- Pentose phosphate pathway (Pentose phosphate cycle) (M00004)
- PRPP biosynthesis, ribose-5P => PRPP (M00005)
- Pentose phosphate pathway, oxidative phase, glucose-6P => ribulose-5P (M00006)
- Glycolysis (Embden-Meyerhof pathway), glucose => pyruvate (M00001)
- Menaquinone biosynthesis, chorismate (+ polyprenyl-PP) => menaquinol (M00116)
- Ubiquinone biosynthesis, prokaryotes, chorismate (+ polyprenyl-PP) => ubiquinol (M00117)
- Glutathione biosynthesis, glutamate => glutathione (M00118)
- Pantothenate biosynthesis, valine/L-aspartate => pantothenate (M00119)
- Pentose phosphate pathway, non-oxidative phase, fructose-6P => ribose-5P (M00007)
- Entner-Doudoroff pathway, glucose-6P => glyceraldehyde-3P + pyruvate (M00008)
- Citrate cycle (TCA cycle, Krebs cycle) (M00009)
- Proline biosynthesis, glutamate => proline (M00015)
- Lysine biosynthesis, succinyl-DAP pathway, aspartate => lysine (M00016)
- Methionine biosynthesis, aspartate => homoserine => methionine (M00017)
- Threonine biosynthesis, aspartate => homoserine => threonine (M00018)
- Biotin biosynthesis, pimeloyl-ACP/CoA => biotin (M00123)
- Pyridoxal phosphate biosynthesis, erythrose-4P => pyridoxal-P (M00124)
- C5 isoprenoid biosynthesis, non-mevalonate pathway (M00096)
- Assimilatory sulfate reduction, sulfate => H2S (M00176)
- Homoprotocatechuate degradation, homoprotocatechuate => 2-oxohept-3-enedioate (M00533)
- UDP-Glc biosynthesis, Glc => UDP-Glc (M00549)
- Ascorbate degradation, ascorbate => D-xylulose-5P (M00550)
- Glycine cleavage system (M00621)
- Galactose degradation, Leloir pathway, galactose => alpha-D-glucose-1P (M00632)
- UDP-Gal biosynthesis, Gal => UDP-Gal (M00554)
- Dissimilatory nitrate reduction, nitrate => ammonia (M00530)
- Isoleucine biosynthesis, threonine => 2-oxobutanoate => isoleucine (M00570)
- Pimeloyl-ACP biosynthesis, BioC-BioH pathway, malonyl-ACP => pimeloyl-ACP (M00572)
- Galacturonate degradation, bacteria, galacturonate => pyruvate + glyceraldehyde-3P (M00631)
- F-type ATPase, prokaryotes and chloroplasts (M00157)
- Phosphate acetyltransferase-acetate kinase pathway, acetyl-CoA => acetate (M00579)
- Leucine biosynthesis, 2-oxoisovalerate => 2-oxoisocaproate (M00432)
- Fatty acid biosynthesis, initiation (M00082)
- Fatty acid biosynthesis, elongation (M00083)
- CAM (Crassulacean acid metabolism), dark (M00168)
- Pyruvate oxidation, pyruvate => acetyl-CoA (M00307)
- beta-Oxidation (M00087)
- Phosphatidylethanolamine (PE) biosynthesis, PA => PS => PE (M00093)
- Arginine biosynthesis, ornithine => arginine (M00844)
- Siroheme biosynthesis, glutamyl-tRNA => siroheme (M00846)
- Glycogen degradation, glycogen => glucose-6P (M00855)
- dTDP-L-Rha biosynthesis, Glc-1P => dTDP-L-Rha (M00793)
- Glycogen biosynthesis, glucose-1P => glycogen/starch (M00854)
- Lipoic acid biosynthesis, plants and bacteria, octanoyl-ACP => dihydrolipoyl-E2/H (M00881)
- Molybdenum cofactor biosynthesis, GTP => molybdenum cofactor (M00880)
- Pyrimidine deoxyribonucleotide biosynthesis, UDP => dTTP (M00938)
- Pyrimidine degradation, uracil => 3-hydroxypropanoate (M00939)
- UDP-GlcNAc biosynthesis, prokaryotes, Fru-6P => UDP-GlcNAc (M00909)
- Aerobactin biosynthesis, lysine => aerobactin (M00918)
- Thiamine salvage pathway, HMP/HET => TMP (M00899)
- Ubiquinone biosynthesis, O2-independent, prokaryotes, chorismate (+ polyprenyl-PP) => ubiquinol (M00989)
- UDP-MurNAc biosynthesis, Fru-6P => UDP-MurNAc (M00995)
- GDP-L-Fuc biosynthesis, GDP-Man => GDP-L-Fuc (M01016)
- Sulfoquinovose degradation, sulfoglycolytic Embden-Meyerhof pathway, beta-sulfoquinovose => (S)-DHPS (M01049)
- UDP-ManNAcA biosynthesis, UDP-GlcNAc => UDP-ManNAcA (M01014)
- dTDP-D-Fuc4NAc biosynthesis, Glc-1P => dTDP-D-Fuc4NAc (M01025)
- GDP-Man biosynthesis, Fru-6P => GDP-Man (M01000)

## Related pathways
- Glycolysis / Gluconeogenesis; Citrate cycle (TCA cycle); Pentose phosphate pathway; Pentose and glucuronate interconversions; Fructose and mannose metabolism; Galactose metabolism; Ascorbate and aldarate metabolism; Fatty acid biosynthesis; Fatty acid degradation; Ubiquinone and other terpenoid-quinone biosynthesis; Oxidative phosphorylation; Arginine biosynthesis; Purine metabolism; Pyrimidine metabolism; Alanine, aspartate and glutamate metabolism; Glycine, serine and threonine metabolism; Monobactam biosynthesis; Cysteine and methionine metabolism; Valine, leucine and isoleucine degradation; Valine, leucine and isoleucine biosynthesis; Lysine biosynthesis; Lysine degradation; Arginine and proline metabolism; Carbapenem biosynthesis; Histidine metabolism; Tyrosine metabolism; Phenylalanine metabolism; Chlorocyclohexane and chlorobenzene degradation; Benzoate degradation; Fluorobenzoate degradation; Tryptophan metabolism; Phenylalanine, tyrosine and tryptophan biosynthesis; Novobiocin biosynthesis; beta-Alanine metabolism; Taurine and hypotaurine metabolism; Selenocompound metabolism; Cyanoamino acid metabolism; D-Amino acid metabolism; Glutathione metabolism; Starch and sucrose metabolism; Other glycan degradation; Amino sugar and nucleotide sugar metabolism; Streptomycin biosynthesis; Polyketide sugar unit biosynthesis; Acarbose and validamycin biosynthesis; Lipopolysaccharide biosynthesis; O-Antigen nucleotide sugar biosynthesis; O-Antigen repeat unit biosynthesis; Exopolysaccharide biosynthesis; Peptidoglycan biosynthesis; Teichoic acid biosynthesis; Glycerolipid metabolism; Inositol phosphate metabolism; Glycerophospholipid metabolism; Ether lipid metabolism; alpha-Linolenic acid metabolism; Sphingolipid metabolism; Pyruvate metabolism; Toluene degradation; Chloroalkane and chloroalkene degradation; Naphthalene degradation; Aminobenzoate degradation; Glyoxylate and dicarboxylate metabolism; Nitrotoluene degradation; Propanoate metabolism; Butanoate metabolism; C5-Branched dibasic acid metabolism; One carbon pool by folate; Methane metabolism; Thiamine metabolism; Riboflavin metabolism; Vitamin B6 metabolism; Nicotinate and nicotinamide metabolism; Pantothenate and CoA biosynthesis; Biotin metabolism; Lipoic acid metabolism; Folate biosynthesis; Porphyrin metabolism; Terpenoid backbone biosynthesis; Pinene, camphor and geraniol degradation; Nitrogen metabolism; Sulfur metabolism; Caprolactam degradation; Degradation of flavonoids; Biosynthesis of various other secondary metabolites; Biosynthesis of various plant secondary metabolites; Biosynthesis of unsaturated fatty acids; Biosynthesis of siderophore group nonribosomal peptides
